Valine, leucine, and isoleucine metabolism in an organism or community that the file does not name
Subsystem of lane122s000534_megahit (franciscozorrilla/soil_auxo), a genome-scale metabolic model of an organism or community that the file does not name. It holds 15 reactions and 6 genes.
The model file names no subsystems; reactions are grouped by the subsystem or pathway that their identifiers have in BiGG, VMH, KEGG or MetaCyc, so a group may be only a fragment of its pathway.

1. Acetolactate synthase, EC 2.2.1.6
   H+ + 2 Pyruvate → (S)-2-Acetolactate + CO2  (cytosol)
   Genes: k141_10_flag_1_multi_296_0000_len_56248_52 or k141_25_flag_1_multi_313_9178_len_392467_14

2. Ketol-acid reductoisomerase (2,3-dihydroxy-3-methylbutanoate), EC 1.1.1.383, 1.1.1.86
   (R)-2,3-Dihydroxy-3-methylbutanoate + NADP+ ⇌ (S)-2-Acetolactate + H+ + NADPH  (cytosol)
   Genes: k141_42_flag_0_multi_282_5735_len_390451_180

3. Acyl CoA dehydrogenase  isobutyryl CoA, EC 1.3.99.2
   2 Isobutyryl-CoA + O2 → 2 2-Methylprop-2-enoyl-CoA + 2 H2O  (cytosol)
   Genes: k141_39_flag_1_multi_288_0000_len_258057_179

4. Dihydroxy-acid dehydratase (2,3-dihydroxy-3-methylbutanoate), EC 4.2.1.9
   (R)-2,3-Dihydroxy-3-methylbutanoate → 3-Methyl-2-oxobutanoate + H2O  (cytosol)

5. 2-isopropylmalate synthase, EC 2.3.3.13
   3-Methyl-2-oxobutanoate + Acetyl-CoA + H2O → 3-Carboxy-3-hydroxy-4-methylpentanoate + CoA + H+  (cytosol)
   Genes: k141_35_flag_0_multi_262_9760_len_131185_66

6. 2-isopropylmalate hydratase, EC 4.2.1.33
   2-Isopropylmaleate + H2O ⇌ 3-Carboxy-3-hydroxy-4-methylpentanoate  (cytosol)

7. Valine dehydrogenase, EC 1.4.1.23, 1.4.1.9
   H2O + NAD+ + L-Valine ⇌ 3-Methyl-2-oxobutanoate + H+ + NADH + Ammonium  (cytosol)

8. 3-isopropylmalate dehydrogenase, EC 1.1.1.85
   3-Carboxy-2-hydroxy-4-methylpentanoate + NAD+ → 3-Carboxy-4-methyl-2-oxopentanoate + H+ + NADH  (cytosol)

9. 2-Oxo-4-methyl-3-carboxypentanoate decarboxylation, EC 1.1.1.85
   3-Carboxy-4-methyl-2-oxopentanoate + H+ → 4-Methyl-2-oxopentanoate + CO2  (cytosol)
   Genes: none (spontaneous)

10. 3-isopropylmalate dehydratase, EC 4.2.1.33
   3-Carboxy-2-hydroxy-4-methylpentanoate ⇌ 2-Isopropylmaleate + H2O  (cytosol)

11. L-threonine deaminase, EC 4.3.1.19
   L-Threonine → 2-Oxobutanoate + Ammonium  (cytosol)
   Genes: k141_13_flag_1_multi_266_9733_len_119859_31

12. 2-aceto-2-hydroxybutanoate synthase, EC 2.2.1.6
   2-Oxobutanoate + H+ + Pyruvate → (S)-2-Aceto-2-hydroxybutanoate + CO2  (cytosol)
   Genes: k141_10_flag_1_multi_296_0000_len_56248_52 or k141_25_flag_1_multi_313_9178_len_392467_14

13. Ketol-acid reductoisomerase (2-Acetolactate), EC 1.1.1.86
   (S)-2-Aceto-2-hydroxybutanoate + H+ + NADPH ⇌ (R)-2,3-Dihydroxy-3-methylpentanoate + NADP+  (cytosol)
   Genes: k141_42_flag_0_multi_282_5735_len_390451_180

14. Dihydroxy-acid dehydratase (2,3-dihydroxy-3-methylpentanoate), EC 4.2.1.9
   (R)-2,3-Dihydroxy-3-methylpentanoate → (S)-3-Methyl-2-oxopentanoate + H2O  (cytosol)

15. Isoleucine biosynthesi step i
   2-Oxobutanoate + Hydroxy ethyl Thiamin diphosphate → (S)-2-Aceto-2-hydroxybutanoate + Thiamine diphosphate  (cytosol)
   Genes: k141_10_flag_1_multi_296_0000_len_56248_52 or k141_25_flag_1_multi_313_9178_len_392467_14